Oxidative Phosphorylation in Bacteroides thetaiotaomicron VPI 5482
Subsystem of EMBL GEMs Bacteroides thetaiotaomicron VPI 5482, a genome-scale metabolic model of Bacteroides thetaiotaomicron VPI 5482. It holds 11 reactions and 13 genes.
The model file names no subsystems; reactions are grouped by the subsystem or pathway that their identifiers have in BiGG, VMH, KEGG or MetaCyc, so a group may be only a fragment of its pathway.

reaction | equation | compartment | EC | gene rule | PMID
CA2abc: Calcium transport via ABC system | ATP [cytosol] + H2O [cytosol] + Calcium [extracellular space] => ADP [cytosol] + Calcium [cytosol] + H+ [cytosol] + Phosphate [cytosol] | several | 3.6.3.8 | NP_811454.1 | -
CYTBD: Cytochrome oxidase bd (ubiquinol-8: 2 protons) | 2 H+ [cytosol] + 0.5 O2 [cytosol] + Ubiquinol-8 [cytosol] => H2O [cytosol] + Ubiquinone-8 [cytosol] + 2 H+ [extracellular space] | several | - | NP_810122.1 and NP_810123.1 | -
CYTBDpp: Cytochrome oxidase bd (ubiquinol-8: 2 protons) (periplasm) | 2 H+ [cytosol] + 0.5 O2 [cytosol] + Ubiquinol-8 [cytosol] => H2O [cytosol] + Ubiquinone-8 [cytosol] + 2 H+ [periplasm] | several | - | NP_810122.1 and NP_810123.1 | -
G3PD5: Glycerol-3-phosphate dehydrogenase (ubiquinone-8) | Glycerol 3-phosphate + Ubiquinone-8 => Dihydroxyacetone phosphate + Ubiquinol-8 | cytosol | - | NP_811371.1 | -
G3PD7: Glycerol-3-phosphate dehydrogenase (demethylmenaquinone-8) | 2-Demethylmenaquinone 8 + Glycerol 3-phosphate => 2-Demethylmenaquinol 8 + Dihydroxyacetone phosphate | cytosol | 1.1.99.5 | NP_811371.1 | -
NADH5: NADH dehydrogenase (ubiquinone-8 ) | H+ + NADH + Ubiquinone-8 => NAD+ + Ubiquinol-8 | cytosol | - | NP_812969.1 | -
NADTRHD: NAD transhydrogenase | NAD+ + NADPH => NADH + NADP+ | cytosol | 1.6.1.3 | NP_811371.1 | -
POX: Pyruvate oxidase | H2O + Pyruvate + Ubiquinone-8 => Acetate + CO2 + Ubiquinol-8 | cytosol | - | NP_810733.1 | -
TRDR: Thioredoxin reductase (NADPH) | H+ + NADPH + Oxidized thioredoxin => NADP+ + Reduced thioredoxin | cytosol | 1.8.1.9 | NP_809131.1 or NP_809132.1 or NP_811723.1 or NP_811981.1 or NP_813247.1 or (NP_809131.1 and NP_813247.1) or (NP_810369.1 and NP_813247.1) or (NP_811142.1 and NP_813247.1) or (NP_811981.1 and NP_813247.1) | -
CYTBD2pp: Cytochrome oxidase bd (menaquinol-8: 2 protons) (periplasm) | 2 H+ [cytosol] + Menaquinol 8 [cytosol] + 0.5 O2 [cytosol] => H2O [cytosol] + Menaquinone 8 [cytosol] + 2 H+ [periplasm] | several | - | NP_810122.1 and NP_810123.1 | -
G3PD6: Glycerol-3-phosphate dehydrogenase (menaquinone-8) | Glycerol 3-phosphate + Menaquinone 8 => Dihydroxyacetone phosphate + Menaquinol 8 | cytosol | - | NP_811371.1 | -

Genes: NP_811454.1, NP_810122.1, NP_810123.1, NP_811371.1, NP_812969.1, NP_810733.1, NP_809131.1, NP_809132.1, NP_811723.1, NP_811981.1, NP_813247.1, NP_810369.1, NP_811142.1